Pathway: Sulfur cycle - Vitis vinifera (wine grape)
KEGG pathway vvi01320
Organism: Vitis vinifera (wine grape) (Eukaryotes > Plants > Eudicots > Grape family)
Projected from a reference pathway through KEGG orthologs, so not all of it need apply to this organism.
Class: Pathway map

[Assimilatory sulfate reduction, plants, sulfate => H2S (module M00987, complete in this genome)]
Step 1: Sulfate => Adenylyl sulfate. ATP + Sulfate <=> Diphosphate + Adenylyl sulfate (R00529, EC 2.7.7.4). Catalysed by 3'-phosphoadenosine 5'-phosphosulfate synthase: 100252345, 100259752.
Step 2: Adenylyl sulfate => Sulfite. AMP + Sulfite + Glutathione disulfide <=> Adenylyl sulfate + 2 Glutathione (R05717, EC 1.8.4.9). Catalysed by adenylyl-sulfate reductase (glutathione): 100233045, 100854884.
Step 3: Sulfite => Hydrogen sulfide. Hydrogen sulfide + 6 Oxidized ferredoxin + 3 H2O <=> Sulfite + 6 Reduced ferredoxin + 6 H+ (R00859, EC 1.8.7.1). Catalysed by sulfite reductase (ferredoxin): 100245032.

[Further reactions]
* Adenylyl sulfate => 3'-Phosphoadenylyl sulfate. ATP + Adenylyl sulfate <=> ADP + 3'-Phosphoadenylyl sulfate (R00509, EC 2.7.1.25). Catalysed by adenylylsulfate kinase: 100249733, 100264525, 100265880; 3'-phosphoadenosine 5'-phosphosulfate synthase: 100252345, 100259752.
* Hydrogen sulfide => L-Cysteine. O-Acetyl-L-serine + Hydrogen sulfide <=> L-Cysteine + Acetate (R00897, EC 2.5.1.47). Catalysed by cysteine synthase: 100233046, 100241908, 100247043, 100252170, 100260099, 100264196, 100854639, 100854804, 109121422; L-3-cyanoalanine synthase/ cysteine synthase: 100255091.

[Modules complete in this genome]
* Cysteine biosynthesis, serine => cysteine (M00021)
* Assimilatory sulfate reduction, plants, sulfate => H2S (M00987)
